# De Novo Triacylglycerol Biosynthesis TG(18:1(11Z)/16:0/20:5(5Z,8Z,11Z,14Z,17Z)) (SMP0154740)

Organism: Bos taurus
Category: Metabolite Pathway / Metabolic
Propagated by homology from SMP0021708

## Description
A triglyceride (TG, triacylglycerol, TAG, or triacylglyceride) is an ester derived from glycerol and three fatty acids. Triglycerides are the main constituents of body fat in humans and other animals, as well as vegetable fat. They are also present in the blood to enable the bidirectional transference of adipose fat and blood glucose from the liver, and are a major component of human skin oils. (Wikipedia) De novo biosynthesis of triglycerides is also known as the phosphatidic acid pathway, and it is mainly associated with the liver and adipose tissue. All membrane-localized enzymes are coloured dark green in the image. First, dihydroxyacetone phosphate (or glycerone phosphate) from glycolysis is used by the cytosolic enzyme glycerol-3-phosphate dehydrogenase [NAD(+)] to synthesize sn-glycerol 3-phosphate. Second, the mitochondrial outer membrane enzyme glycerol-3-phosphate acyltransferase esterifies an acyl-group to the sn-1 position of sn-glycerol 3-phosphate to form 1-acyl-sn-glycerol 3-phosphate (lysophosphatidic acid or LPA). The next three steps are localized to the endoplasmic reticulum membrane. The enzyme 1-acyl-sn-glycerol-3-phosphate acyltransferase converts LPA into phosphatidic acid (1,2-diacyl-sn-glycerol 3-phosphate) by esterifying an acyl-group to the sn-2 position of the glycerol backbone. Next, magnesium-dependent phosphatidate phosphatase catalyzes the conversion of phosphatidic acid into diacylglycerol. Last, the enzyme diacylglycerol O-acyltransferase synthesizes triacylglycerol from diacylglycerol and a fatty acyl-CoA.

## Reactions among these elements
1. PA(18:1(11Z)/16:0) + Water => DG(18:1(11Z)/16:0/0:0) + Phosphate; catalyst: Phosphatidate phosphatase
2. DG(18:1(11Z)/16:0/0:0) + Eicosapentaenoyl-CoA => TG(18:1(11Z)/16:0/20:5(5Z,8Z,11Z,14Z,17Z)) + Coenzyme A; catalyst: Diacylglycerol O-acyltransferase
3. Dihydroxyacetone phosphate + NADH => Glycerol 3-phosphate + NAD; catalyst: Glycerol-3-phosphate dehydrogenase [NAD(+)], cytoplasmic (GPD1)
4. cis-Vaccenoyl-CoA + Glycerol 3-phosphate => Coenzyme A + LysoPA(18:1(11Z)/0:0); catalyst: Glycerol-3-phosphate acyltransferase (GNPAT), glycerol-3-phosphate acyltransferase

## Proteins
Glycerol-3-phosphate dehydrogenase [NAD(+)], cytoplasmic (GPD1, Q5EA88)

## Metabolites
cis-Vaccenoyl-CoA; Coenzyme A; DG(18:1(11Z)/16:0/0:0); Dihydroxyacetone phosphate; Eicosapentaenoyl-CoA; Glycerol 3-phosphate; Hydrogen Ion; LysoPA(18:1(11Z)/0:0); NAD; NADH; PA(18:1(11Z)/16:0); Phosphate; TG(18:1(11Z)/16:0/20:5(5Z,8Z,11Z,14Z,17Z)); Water

## References
PMID 16305752, PMID 16276094, PMID 11860120, PMID 19393038, PMID 11827942, PMID 12077321